Tyrosine metabolism in Escherichia coli 97 0010
Subsystem of AGORA2 Escherichia coli 97 0010, a genome-scale metabolic model of Escherichia coli 97 0010, version 2.01. It holds 9 reactions and 15 genes.

1. 3, 4-Dihydroxyphenylethyleneglycol:NAD+ Oxidoreductase (34DHOXPEGOX), EC 1.1.1.1
   3,4-Dihydroxymandelaldehyde + proton + Nicotinamide adenine dinucleotide - reduced <-> 3,4-Dihydroxyphenylethyleneglycol + Nicotinamide adenine dinucleotide  (cytosol)
   Genes: EC970010_RS11045 or EC970010_RS23885 or EC970010_RS27805 or EC970010_RS09330 or EC970010_RS02380

2. Gentisate:oxygen 1,2-oxidoreductase (decyclizing) (GNSTOR)
   2,5-dihydroxybenzoate + O2 <-> proton + Maleylpyruvate  (cytosol)
   Genes: EC970010_RS15645 or WP_000131688.1

3. 3-Maleylpyruvate cis-trans-isomerase (MPTI)
   Maleylpyruvate <-> 3-Fumarylpyruvate  (cytosol)
   Genes: WP_000861334.1

4. Arogenate dehydrogenase (NAD+) (L_AROND), EC 1.3.1.43
   L-Arogenate + Nicotinamide adenine dinucleotide <-> Carbon dioxide + Nicotinamide adenine dinucleotide - reduced + L-tyrosine  (cytosol)
   Genes: 1005419.3.3296_10_23.peg

5. 2-iminoacetate synthase (2IMZS)
   S-Adenosyl-L-methionine + Nicotinamide adenine dinucleotide phosphate - reduced + L-tyrosine <-> 5-Deoxyadenosine + proton + Iminoglycine + L-methionine + Nicotinamide adenine dinucleotide phosphate + p-Cresol  (cytosol)
   Genes: 1005419.3.4813.peg

6. Tyrosine Transaminase (TYRTA), EC 2.6.1.1, 2.6.1.5, 2.6.1.57, 2.6.1.9
   2-Oxoglutarate + L-tyrosine <-> 3-(4-hydroxyphenyl)pyruvate + L-glutamate  (cytosol)
   Genes: 1005419.3.1077_16_21.peg or 1005419.3.1077_16_21.peg or 1005419.3.2636_20.peg or 1005419.3.4886_16.peg

7. 4-Hydroxyphenylpyruvate:oxygen oxidoreductase (decarboxylating) (34HPPORdc)
   2 3-(4-hydroxyphenyl)pyruvate + O2 -> 2 4-hydroxyphenylacetate + 2 Carbon dioxide  (cytosol)
   Genes: WP_000815358.1

8. prephenate dehydrogenase (PPND), EC 1.3.1.12
   Nicotinamide adenine dinucleotide + Prephenate -> 3-(4-hydroxyphenyl)pyruvate + Carbon dioxide + Nicotinamide adenine dinucleotide - reduced  (cytosol)
   Genes: 1005419.3.3296_10_23.peg

9. PrephenateNADP+ oxidoreductase(decarboxylating) (PPND2), EC 1.3.1.13
   Nicotinamide adenine dinucleotide phosphate + Prephenate -> 3-(4-hydroxyphenyl)pyruvate + Carbon dioxide + Nicotinamide adenine dinucleotide phosphate - reduced  (cytosol)
   Genes: EC970010_RS18315

Genes: 1005419.3.4813.peg, EC970010_RS11045, EC970010_RS23885, EC970010_RS27805, EC970010_RS09330, EC970010_RS02380, WP_000815358.1, EC970010_RS15645, WP_000131688.1, 1005419.3.3296_10_23.peg, WP_000861334.1, EC970010_RS18315, 1005419.3.1077_16_21.peg, 1005419.3.2636_20.peg, 1005419.3.4886_16.peg